One subsystem of Oxford Tomato Core Model (nadinetoepfer/mmon-gcm), a genome-scale metabolic model of an organism or community that the file does not name: 4 reactions.

reaction | equation | compartment | EC | gene rule | PMID
MEPROPCOA-FAD-RXN:2-methylacyl-CoA dehydrogenase | ISOBUTYRYL-COA [mitochondrion] + UBIQUINONE [mitochondrion innermembrane interacting with cristal space] -> UBIQUINOL [mitochondrion innermembrane interacting with cristal space] + METHACRYL-COA [mitochondrion] | several | 1.3.99.12 | - | -
METHYLACYLYLCOA-HYDROXY-RXN:Enoyl-CoA hydratase | METHACRYL-COA + H2O -> CPD-12173 | mitochondrion | 4.2.1.17 | - | -
3-HYDROXYISOBUTYRYL-COA-HYDROLASE-RXN:NIL | CPD-12173 + H2O -> CPD-12175 + CO-A + H+ | mitochondrion | 3.1.2.4 | - | -
3-HYDROXYISOBUTYRATE-DEHYDROGENASE-RXN:NIL | NAD + CPD-12175 -> NADH + H+ + CH3-MALONATE-S-ALD | mitochondrion | 1.1.1.31 | - | -

Subsystem: valine degradation I